aromatic biogenic amine degradation (bacteria) in Bifidobacterium adolescentis
Subsystem of protein (wtscott31/megasphaera-mjr8396c-gem), a genome-scale metabolic model of Bifidobacterium adolescentis. It holds 43 reactions and 2 genes.

1. 2,5-dioxopentanoate:NADP+ 5-oxidoreductase (rxn00196_c0), EC 1.2.1.3
   H2O + NADP + 2,5-Dioxopentanoate <=> 2 H+ + NADPH + 2-Oxoglutarate  (cytosol)
   Genes: WP_038444075.1

2. Acetaldehyde:NAD+ oxidoreductase (rxn00506_c0), EC 1.2.1.3
   H2O + NAD + Acetaldehyde => 2 H+ + NADH + Acetate  (cytosol)
   Genes: WP_038444075.1

3. 3-aminopropanal:NAD+ oxidoreductase (rxn00653_c0), EC 1.2.1.3
   2 H+ + NADH + beta-Alanine <=> H2O + NAD + 3-Aminopropanal  (cytosol)
   Genes: WP_038444075.1

4. D-Glyceraldehyde:NAD+ oxidoreductase (rxn01286_c0), EC 1.2.1.3
   H2O + NAD + D-Glyceraldehyde => 2 H+ + NADH + Glycerate  (cytosol)
   Genes: WP_038444075.1

5. 4-Aminobutyraldehyde:NAD+ oxidoreductase (rxn01459_c0), EC 1.2.1.3
   H2O + NADP + 4-Aminobutanal => 2 H+ + NADPH + GABA  (cytosol)
   Genes: WP_038444075.1

6. Tryptamine:oxygen oxidoreductase(deaminating)(flavin-containing) (rxn01564_c0), EC 1.4.3.4
   H2O + O2 + Tryptamine => NH3 + H2O2 + Indoleacetaldehyde  (cytosol)
   Genes: WP_038443928.1

7. Indole-3-acetaldehyde:NAD+ oxidoreductase (rxn01937_c0), EC 1.2.1.3
   H2O + NAD + Indoleacetaldehyde <=> 2 H+ + NADH + Indoleacetate  (cytosol)
   Genes: WP_038444075.1

8. Tyramine:oxygen oxidoreductase(deaminating)(flavin-containing) (rxn01715_c0), EC 1.4.3.4
   H2O + O2 + Tyramine => NH3 + H2O2 + 4-Hydroxyphenylacetaldehyde  (cytosol)
   Genes: WP_038443928.1

9. Aminoacetone:oxygen oxidoreductase(deaminating)(flavin-containing) (rxn01833_c0), EC 1.4.3.4
   H2O + O2 + Aminoacetone => NH3 + H2O2 + 2-Oxopropanal  (cytosol)
   Genes: WP_038443928.1

10. ALDEHYDE DEHYDROGENASE (rxn38862_c0), EC 1.2.1.3
   H2O + NAD + 2-Oxopropanal => 2 H+ + Pyruvate + NADH  (cytosol)
   Genes: WP_038444075.1

11. 4-[(1R)-2-Amino-1-hydroxyethyl]-1,2-benzenediol:oxygen oxidoreductase(deaminating)(flavin-containing) (rxn01836_c0), EC 1.4.3.4
   H2O + O2 + Arterenol => NH3 + H2O2 + 3,4-Dihydroxymandelaldehyde  (cytosol)
   Genes: WP_038443928.1

12. 3,4-Dihydroxymandelaldehyde:NAD+ oxidoreductase (rxn03335_c0), EC 1.2.1.3
   H2O + NAD + 3,4-Dihydroxymandelaldehyde <=> 2 H+ + NADH + Dihydroxymandelic acid  (cytosol)
   Genes: WP_038444075.1

13. 4-aminobutanal:NAD+ 1-oxidoreductase (rxn01851_c0), EC 1.2.1.3
   H2O + NAD + 4-Aminobutanal => 2 H+ + NADH + GABA  (cytosol)
   Genes: WP_038444075.1

14. Phenethylamine:oxygen oxidoreductase (deaminating) (rxn01903_c0), EC 1.4.3.4
   H2O + O2 + Phenethylamine => NH3 + H2O2 + alpha-Tolualdehyde  (cytosol)
   Genes: WP_038443928.1

15. 5-Hydroxytryptamine:oxygen oxidoreductase(deaminating)(flavin-containing) (rxn02081_c0), EC 1.4.3.4
   H2O + O2 + Serotonin => NH3 + H2O2 + 5-Hydroxyindoleacetaldehyde  (cytosol)
   Genes: WP_038443928.1

16. 5-Hydroxyindoleacetaldehyde:NAD+ oxidoreductase (rxn03354_c0), EC 1.2.1.3
   H2O + NAD + 5-Hydroxyindoleacetaldehyde <=> 2 H+ + NADH + 5-Hydroxyindoleacetate  (cytosol)
   Genes: WP_038444075.1

17. 4-[(1R)-1-Hydroxy-2-(methylamino)ethyl]-1,2-benzenediol:oxygen oxidoreductase(deaminating)(flavin-containing) (rxn02087_c0), EC 1.4.3.4
   H2O + O2 + L-Adrenaline => H2O2 + Methanamine + 3,4-Dihydroxymandelaldehyde  (cytosol)
   Genes: WP_038443928.1

18. 2-Propyn-1-al:NAD+ oxidoreductase (rxn02106_c0), EC 1.2.1.3
   H2O + NAD + 2-Propyn-1-al <=> 2 H+ + NADH + Propynoate  (cytosol)
   Genes: WP_038444075.1

19. D-Glucuronolactone:NAD+ oxidoreductase (rxn02122_c0), EC 1.2.1.3
   2 H2O + NAD + Glucurone => 3 H+ + NADH + D-Glucarate  (cytosol)
   Genes: WP_038444075.1

20. 4-Trimethylammoniobutanal:NAD+ 1-oxidoreductase (rxn02350_c0), EC 1.2.1.3
   H2O + NAD + 4-Trimethylammoniobutanal <=> 2 H+ + NADH + gamma-butyrobetaine  (cytosol)
   Genes: WP_038444075.1

21. (S)-Methylmalonate semialdehyde:NAD+ oxidoreductase (rxn02729_c0), EC 1.2.1.3
   H2O + NAD + 3-Oxo-2-methylpropanoate <=> 2 H+ + NADH + Methylmalonate  (cytosol)
   Genes: WP_038444075.1

22. N-Acetylputrescine:oxygen oxidoreductase(deaminating)(flavin-containing) (rxn02826_c0), EC 1.4.3.4
   H2O + O2 + N-Acetylputrescine => NH3 + H2O2 + N4-Acetylaminobutanal  (cytosol)
   Genes: WP_038443928.1

23. N4-Acetylaminobutanal:NAD+ oxidoreductase (rxn03423_c0), EC 1.2.1.3
   H2O + NAD + N4-Acetylaminobutanal <=> 2 H+ + NADH + 4-Acetamidobutanoate  (cytosol)
   Genes: WP_038444075.1

24. Imidazole acetaldehyde:NAD+ oxidoreductase (rxn02853_c0), EC 1.2.1.3
   H2O + NAD + Imidazole acetaldehyde <=> 2 H+ + NADH + 4-Imidazoleacetate  (cytosol)
   Genes: WP_038444075.1

25. 4-(2-Aminoethyl)-1,2-benzenediol:oxygen oxidoreductase(deaminating)(flavin-containing) (rxn02993_c0), EC 1.4.3.4
   H2O + O2 + Dopamine => NH3 + H2O2 + Protocatechuatealdehyde  (cytosol)
   Genes: WP_038443928.1

26. 3,4-Dihydroxyphenylacetaldehyde:NAD+ oxidoreductase (rxn02364_c0), EC 1.2.1.3
   H2O + NAD + Protocatechuatealdehyde <=> 2 H+ + NADH + Homoprotocatechuate  (cytosol)
   Genes: WP_038444075.1

27. 3alpha,7alpha-Dihydroxy-5beta-cholestan-26-al:NAD+ oxidoreductase (rxn03106_c0), EC 1.2.1.3
   H2O + NAD + 3alpha,7alpha-Dihydroxy-5beta-cholestan-26-al <=> 2 H+ + NADH + 3alpha,7alpha-Dihydroxy-5beta-cholestanate  (cytosol)
   Genes: WP_038444075.1

28. N-Methylhistamine:oxygen oxidoreductase (deaminating) (copper-containing) (rxn03195_c0), EC 1.4.3.4
   H2O + O2 + 3-Methylhistamine => NH3 + H2O2 + Methylimidazoleacetaldehyde  (cytosol)
   Genes: WP_038443928.1

29. 3-Methoxytyramine:oxygen oxidoreductase (deaminating) (copper-containing) (rxn03342_c0), EC 1.4.3.4
   H2O + O2 + 3-Methoxytyramine => NH3 + H2O2 + 3-Methoxy-4-hydroxyphenylacetaldehyde  (cytosol)
   Genes: WP_038443928.1

30. L-Normetanephrine:oxygen oxidoreductase (deaminating) (copper-containing) (rxn03345_c0), EC 1.4.3.4
   H2O + O2 + L-Normetanephrine => NH3 + H2O2 + 3-Methoxy-4-hydroxyphenylglycolaldehyde  (cytosol)
   Genes: WP_038443928.1

31. 3-Methoxy-4-hydroxyphenylglycolaldehyde:NAD+ oxidoreductase (rxn03343_c0), EC 1.2.1.3
   H2O + NAD + 3-Methoxy-4-hydroxyphenylglycolaldehyde <=> 2 H+ + NADH + Vanillylmandelic acid  (cytosol)
   Genes: WP_038444075.1

32. L-Metanephrine:oxygen oxidoreductase (deaminating) (flavin-containing) (rxn03346_c0), EC 1.4.3.4
   H2O + O2 + L-Metanephrine => H2O2 + Methanamine + 3-Methoxy-4-hydroxyphenylglycolaldehyde  (cytosol)
   Genes: WP_038443928.1

33. 3-Hydroxykynurenamine:oxygen oxidoreductase(deaminating)(flavin-containing) (rxn03358_c0), EC 1.4.3.4
   O2 + 3-Hydroxykynurenamine => NH3 + H2O2 + Quinoline-4,8-diol  (cytosol)
   Genes: WP_038443928.1

34. 5-Hydroxykynurenamine:oxygen oxidoreductase(deaminating)(flavin-containing) (rxn03359_c0), EC 1.4.3.4
   O2 + 5-Hydroxykynurenamine => NH3 + H2O2 + Quinoline-4,6-diol  (cytosol)
   Genes: WP_038443928.1

35. Chloroacetaldehyde:NAD+ oxidoreductase (rxn03598_c0), EC 1.2.1.3
   H2O + NAD + 2-Chloroethanal <=> 2 H+ + NADH + Chloroacetic acid  (cytosol)
   Genes: WP_038444075.1

36. Aldehyde:NAD+ oxidoreductase (rxn04234_c0), EC 1.2.1.3
   H2O + NAD + Perillaldehyde <=> 2 H+ + NADH + Perillic acid  (cytosol)
   Genes: WP_038444075.1

37. 1-octanal dehydrogenase (NAD+) (rxn09975_c0), EC 1.2.1.3
   H2O + NAD + octanal <=> 2 H+ + NADH + octanoate  (cytosol)
   Genes: WP_038444075.1

38. fatty aldehyde dehydrogenase (rxn19124_c0), EC 1.2.1.3
   H2O + NAD + 1-Octanal <=> 2 H+ + NADH + octanoate  (cytosol)
   Genes: WP_038444075.1

39. didemethylcitalopram:oxygen oxidoreductase(deaminating)(flavin-containing) (rxn11875_c0), EC 1.4.3.4
   H2O + O2 + Didemethylcitalopram => NH3 + H2O2 + Citalopram aldehyde  (cytosol)
   Genes: WP_038443928.1

40. Citalopram:oxygen oxidoreductase(deaminating)(flavin-containing) (rxn12038_c0), EC 1.4.3.4
   H2O + O2 + Citalopram => H2O2 + Citalopram aldehyde + (CH3)2NH  (cytosol)
   Genes: WP_038443928.1

41. Demethylcitalopram:oxygen oxidoreductase(deaminating)(flavin-containing) (rxn12039_c0), EC 1.4.3.4
   H2O + O2 + Demethylcitalopram => H2O2 + Methanamine + Citalopram aldehyde  (cytosol)
   Genes: WP_038443928.1

42. aldehyde dehydrogenase, putative / antiquitin, putative (rxn31363_c0), EC 1.2.1.3
   H2O + NADP + Acetaldehyde => 2 H+ + NADPH + Acetate  (cytosol)
   Genes: WP_038444075.1

43. 3-Butyn-1-al:NAD+ oxidoreductase (rxn33160_c0), EC 1.2.1.3
   H2O + NAD + 3-Butyn-1-al <=> 2 H+ + NADH + 3-Butynoate  (cytosol)
   Genes: WP_038444075.1

Genes: WP_038444075.1, WP_038443928.1